iHQW-TK_v2 (1) (AlCenme1/SM-GSMM-H.walsbyi): Membrane Lipid Metabolism
Organism: an organism or community that the file does not name
39 reactions and 8 genes.
The model file names no subsystems; reactions are grouped by the subsystem or pathway that their identifiers have in BiGG, VMH, KEGG or MetaCyc, so a group may be only a fragment of its pathway.

reaction | equation | compartment | EC | gene rule | PMID
ACACT13: 3-ketoacyl-CoA thiolase | 3-Oxodecanoyl-CoA + CoA => Acetyl-CoA + Octanoyl-CoA (n-C8:0CoA) | cytosol | - | - | -
ACACT1r: Acetyl-CoA C-acetyltransferase | 2 Acetyl-CoA <=> Acetoacetyl-CoA + CoA | cytosol | 2.3.1.9, 2.1.1.1 | acaB2 | -
HACD1: 3-hydroxyacyl-CoA dehydrogenase (acetoacetyl-CoA) | Acetoacetyl-CoA + H+ + NADH <=> (S)-3-Hydroxybutanoyl-CoA + NAD+ | cytosol | 1.1.1.35, 1.1.1.1 | hbd | -
ECOAH1: 3-hydroxyacyl-CoA dehydratase (3-hydroxybutanoyl-CoA) | (S)-3-Hydroxybutanoyl-CoA <=> Crotonoyl-CoA + H2O | cytosol | 4.2.1.150 | fadA | -
ACOAD1fr: Acyl-CoA dehydrogenase (butanoyl-CoA) | Crotonoyl-CoA + FADH2 => Butanoyl-CoA + FAD | cytosol | 1.1.1.1 | acd | -
ACACT2r: Acetyl-CoA C-acyltransferase (butanoyl-CoA) (r) | Acetyl-CoA + Butanoyl-CoA <=> 3-Oxohexanoyl-CoA + CoA | cytosol | 2.3.1.16, 2.1.1.1 | - | -
HACD2: 3-hydroxyacyl-CoA dehydrogenase (3-oxohexanoyl-CoA) | 3-Oxohexanoyl-CoA + H+ + NADH <=> (S)-3-Hydroxyhexanoyl-CoA + NAD+ | cytosol | 1.1.1.211, 1.1.1.1 | hbd | -
ECOAH2: 3-hydroxyacyl-CoA dehydratase (3-hydroxyhexanoyl-CoA) | (S)-3-Hydroxyhexanoyl-CoA <=> H2O + Trans-Hex-2-enoyl-CoA | cytosol | 4.2.1.17 | fadA | -
ACOAD1f: Acyl-CoA dehydrogenase (butanoyl-CoA) | Butanoyl-CoA + FAD => Crotonoyl-CoA + FADH2 | cytosol | 1.3.3.6, 1.1.1.1 | - | -
HACD1i: 3-hydroxyacyl-CoA dehydrogenase (acetoacetyl-CoA) | (S)-3-Hydroxybutanoyl-CoA + NAD+ => Acetoacetyl-CoA + H+ + NADH | cytosol | 1.1.1.35, 1.1.1.1 | hbd | -
ACACT3r: Acetyl-CoA C-acyltransferase (hexanoyl-CoA) (r) | Acetyl-CoA + Hexanoyl-CoA (n-C6:0CoA) <=> 3-Oxooctanoyl-CoA + CoA | cytosol | 2.3.1.9, 2.1.1.1 | - | -
HACD3: 3-hydroxyacyl-CoA dehydrogenase (3-oxooctanoyl-CoA) | 3-Oxooctanoyl-CoA + H+ + NADH <=> (S)-3-Hydroxyoctanoyl-CoA + NAD+ | cytosol | 1.1.1.211, 1.1.1.1 | hbd | -
ECOAH3: 3-hydroxyacyl-CoA dehydratase (3-hydroxyoctanoyl-CoA) | (S)-3-Hydroxyoctanoyl-CoA <=> H2O + Trans-Oct-2-enoyl-CoA | cytosol | 4.2.1.17 | fadA | -
ACOAD3f: Acyl-CoA dehydrogenase (octanoyl-CoA) | FAD + Octanoyl-CoA (n-C8:0CoA) <=> FADH2 + Trans-Oct-2-enoyl-CoA | cytosol | 1.3.3.6, 1.1.1.1 | - | -
ACACT6r: Acetyl-CoA C-acyltransferase (dodecanoyl-CoA) (r) | Acetyl-CoA + Dodecanoyl-CoA (n-C12:0CoA) <=> 3-Oxotetradecanoyl-CoA + CoA | cytosol | 2.3.1.16, 2.1.1.1 | - | -
HACD6: 3-hydroxyacyl-CoA dehydrogenase (3-oxotetradecanoyl-CoA) | 3-Oxotetradecanoyl-CoA + H+ + NADH <=> (S)-3-Hydroxytetradecanoyl-CoA + NAD+ | cytosol | 1.1.1.211, 1.1.1.1 | hbd | -
ECOAH6: 3-hydroxyacyl-CoA dehydratase (3-hydroxytetradecanoyl-CoA) | (S)-3-Hydroxytetradecanoyl-CoA <=> H2O + Trans-Tetradec-2-enoyl-CoA | cytosol | 4.2.1.17 | fadA | -
ACOAD6f: Acyl-CoA dehydrogenase (tetradecanoyl-CoA) | FAD + Tetradecanoyl-CoA (n-C14:0CoA) <=> FADH2 + Trans-Tetradec-2-enoyl-CoA | cytosol | 1.3.3.6, 1.1.1.1 | - | -
CTECOAI6: 3-cis-2-trans-enoyl-CoA isomerase | Tetradecenoyl-CoA (n-C14:1CoA) <=> Trans-Tetradec-2-enoyl-CoA | cytosol | 5.3.3.8, 5.3.1.1 | fadA | -
ACACT7r: Acetyl-CoA C-acyltransferase (tetradecanoyl-CoA) (r) | Acetyl-CoA + Tetradecanoyl-CoA (n-C14:0CoA) <=> 3-Oxohexadecanoyl-CoA + CoA | cytosol | 2.3.1.155, 2.1.1.1 | - | -
HACD7: 3-hydroxyacyl-CoA dehydrogenase (3-oxohexadecanoyl-CoA) | 3-Oxohexadecanoyl-CoA + H+ + NADH <=> (S)-3-Hydroxyhexadecanoyl-CoA + NAD+ | cytosol | 1.1.1.211, 1.1.1.1 | hbd | -
ECOAH7: 3-hydroxyacyl-CoA dehydratase (3-hydroxyhexadecanoyl-CoA) | (S)-3-Hydroxyhexadecanoyl-CoA <=> H2O + Trans-Hexadec-2-enoyl-CoA | cytosol | 4.2.1.17 | fadA | -
ACOAD7f: Acyl-CoA dehydrogenase (hexadecanoyl-CoA) | FAD + Palmitoyl-CoA (n-C16:0CoA) <=> FADH2 + Trans-Hexadec-2-enoyl-CoA | cytosol | 1.3.3.6, 1.1.1.1 | - | -
CTECOAI7: 3-cis-2-trans-enoyl-CoA isomerase | Hexadecenoyl-CoA (n-C16:1CoA) <=> Trans-Hexadec-2-enoyl-CoA | cytosol | 5.3.3.8, 5.3.1.1 | fadA | -
ACACT8r: Acetyl-CoA acyltransferase (hexadecanoyl-CoA), (r) | 3-Oxooctadecanoyl-CoA + CoA <=> Acetyl-CoA + Palmitoyl-CoA (n-C16:0CoA) | cytosol | 2.1.1.1 | - | -
ACCOAC: Acetyl-CoA carboxylase | Acetyl-CoA + ATP + Bicarbonate => ADP + H+ + Malonyl CoA + Phosphate | cytosol | 6.4.1.2 | pccA or pccB or (birA and pccA) | -
MCOATA: Malonyl-CoA-ACP transacylase | Acyl carrier protein + Malonyl CoA <=> CoA + Malonyl-[acyl-carrier protein] | cytosol | 2.3.1.- | - | -
ACOXT: Acetyl-CoA:oxalate CoA-transferase | Acetyl-CoA + Oxalate <=> Acetate + Oxalyl-CoA | cytosol | 2.1.1.1 | unknown_gene | -
VCACT: Acetyl-CoA C-acyltransferase (3-oxovaleryl-CoA) | Acetyl-CoA + Propanoyl-CoA <=> 3-Ocopentanoyl-CoA + CoA | cytosol | 2.1.1.1 | - | -
HVCD: 3-hydroxyacyl-CoA dehydrogenase (3-hydroxyacyl-CoA dehydrogenase (3-oxovaleryl-CoA)) | 3-Ocopentanoyl-CoA + H+ + NADH <=> 3-Hydroxypentoyl-CoA + NAD+ | cytosol | 1.1.1.1 | hbd | -
VECOAH: 3-hydroxyacyl-CoA dehydratase (3-hydroxypentanoyl-CoA) | 3-Hydroxypentoyl-CoA <=> H2O + Pent-2-enoyl-CoA | cytosol | - | fadA | -
ACOAD8f: Acyl-CoA dehydrogenase (octadecanoyl-CoA) | FAD + Stearoyl-CoA (n-C18:0CoA) <=> FADH2 + Trans-Octadec-2-enoyl-CoA | cytosol | 1.1.1.1 | - | -
CTECOAI8: 3-cis-2-trans-enoyl-CoA isomerase | Octadecenoyl-CoA (n-C18:1CoA) <=> Trans-Octadec-2-enoyl-CoA | cytosol | 5.3.3.8, 5.3.1.1 | fadA | -
ECOAH8: 3-hydroxyacyl-CoA dehydratase (3-hydroxyoctadecanoyl-CoA) | (S)-3-Hydroxyoctadecanoyl-CoA <=> H2O + Trans-Octadec-2-enoyl-CoA | cytosol | 4.2.1.134 | fadA | -
HACD4: 3-hydroxyacyl-CoA dehydrogenase (3-oxodecanoyl-CoA) | 3-Oxodecanoyl-CoA + H+ + NADH <=> (S)-3-Hydroxydecanoyl-CoA + NAD+ | cytosol | 1.1.1.211, 1.1.1.1 | hbd | -
ECOAH4: 3-hydroxyacyl-CoA dehydratase (3-hydroxydecanoyl-CoA) | (S)-3-Hydroxydecanoyl-CoA <=> Trans-Dec-2-enoyl-CoA + H2O | cytosol | 4.2.1.17 | fadA | -
HACD5: 3-hydroxyacyl-CoA dehydrogenase (3-oxododecanoyl-CoA) | 3-Oxododecanoyl-CoA + H+ + NADH <=> (S)-3-Hydroxydodecanoyl-CoA + NAD+ | cytosol | 1.1.1.211, 1.1.1.1 | hbd | -
ECOAH5: 3-hydroxyacyl-CoA dehydratase (3-hydroxydodecanoyl-CoA) | (S)-3-Hydroxydodecanoyl-CoA <=> Trans-Dodec-2-enoyl-CoA + H2O | cytosol | 4.2.1.17 | fadA | -
HACD8: 3-hydroxyacyl-CoA dehydrogenase (3-oxooctadecanoyl-CoA), peroxisomal | 3-Oxooctadecanoyl-CoA + H+ + NADH <=> (S)-3-Hydroxyoctadecanoyl-CoA + NAD+ | cytosol | 1.1.1.35, 1.1.1.1 | hbd | -